Microbial metabolism in diverse environments - Streptomyces lincolnensis (part 3 of 3)
KEGG pathway sls01120
Organism: Streptomyces lincolnensis (Prokaryotes > Bacteria > Actinomycetota > Streptomyces)
Genes are placed on KEGG's reference pathway by orthology. The organism may not use every step.

## Further reactions
* Androstenedione <=> Androsta-1,4-diene-3,17-dione. Androstenedione + Acceptor <=> Androsta-1,4-diene-3,17-dione + Reduced acceptor (R09884, EC 1.3.99.4). Catalysed by 3-oxosteroid 1-dehydrogenase: SLINC_4924.
* 3-Hydroxy-9,10-secoandrosta-1,3,5(10)-triene-9,17-dione <=> 3,4-Dihydroxy-9,10-secoandrosta-1,3,5(10)-triene-9,17-dione. 3-Hydroxy-9,10-secoandrosta-1,3,5(10)-triene-9,17-dione + Reduced FMN + Oxygen <=> 3,4-Dihydroxy-9,10-secoandrosta-1,3,5(10)-triene-9,17-dione + FMN + H2O (R09819, EC 1.14.14.12). Catalysed by 3-hydroxy-9,10-secoandrosta-1,3,5(10)-triene-9,17-dione monooxygenase: SLINC_0828.
* 3-[(3aS,4S,7aS)-7a-Methyl-1,5-dioxo-octahydro-1H-inden-4-yl]propanoate <=> 3-[(3aS,4S,7aS)-7a-Methyl-1,5-dioxo-octahydro-1H-inden-4-yl]propanoyl-CoA. ATP + 3-[(3aS,4S,7aS)-7a-Methyl-1,5-dioxo-octahydro-1H-inden-4-yl]propanoate + CoA <=> AMP + Diphosphate + 3-[(3aS,4S,7aS)-7a-Methyl-1,5-dioxo-octahydro-1H-inden-4-yl]propanoyl-CoA (R10769, EC 6.2.1.41). Catalysed by HIP---CoA ligase: SLINC_3721.
* 3-[(3aS,4S,7aS)-7a-Methyl-1,5-dioxo-octahydro-1H-inden-4-yl]propanoyl-CoA <=> 3-[(3aS,4S,5R,7aS)-5-Hydroxy-7a-methyl-1-oxooctahydro-1H-inden-4-yl]propanoyl-CoA (R13475, EC 1.1.-.-). Catalysed by hydroxylacyl dehydrogenase: SLINC_2349.
* Pectin <=> Pectate. Pectin + n H2O <=> n Methanol + Pectate (R02362, EC 3.1.1.11). Catalysed by pectinesterase: SLINC_2159, SLINC_2160, SLINC_2164, SLINC_3967.
* Pectate <=> 4-(4-Deoxy-alpha-D-gluc-4-enuronosyl)-D-galacturonate. Pectate <=> 4-(4-Deoxy-alpha-D-gluc-4-enuronosyl)-D-galacturonate + Pectate (R02361, EC 4.2.2.2). Catalysed by pectate lyase: SLINC_2158, SLINC_2161, SLINC_2168, SLINC_4361, SLINC_7757; pectate lyase: SLINC_0624, SLINC_1187, SLINC_2152.
* L-Rhamnose <=> L-Rhamnulose (R02437, EC 5.3.1.14). Catalysed by L-rhamnose isomerase / sugar isomerase: SLINC_7639, SLINC_7643.
* L-Rhamnulose <=> L-Rhamnulose 1-phosphate. ATP + L-Rhamnulose <=> ADP + L-Rhamnulose 1-phosphate (R03014, EC 2.7.1.5). Catalysed by rhamnulokinase: SLINC_7637.
* D-Mannonate <=> D-Fructuronate. D-Mannonate + NAD+ <=> D-Fructuronate + NADH + H+ (R02454, EC 1.1.1.57). Catalysed by fructuronate reductase: SLINC_1235.
* (4R,7R)-4-Isopropenyl-7-methyl-2-oxo-oxepanone <=> (3R)-6-Hydroxy-3-isopropenyl-heptanoate. (4R,7R)-4-Isopropenyl-7-methyl-2-oxo-oxepanone + H2O <=> (3R)-6-Hydroxy-3-isopropenyl-heptanoate (R06390, EC 3.1.1.83). Catalysed by epsilon-lactone hydrolase: SLINC_0027.
* epsilon-Caprolactone <=> 6-Hydroxyhexanoic acid. epsilon-Caprolactone + H2O <=> 6-Hydroxyhexanoic acid (R03751, EC 3.1.1.17, 3.1.1.83). Catalysed by gluconolactonase: SLINC_5802; epsilon-lactone hydrolase: SLINC_0027.
* N-Succinyl-LL-2,6-diaminoheptanedioate <=> LL-2,6-Diaminoheptanedioate. N-Succinyl-LL-2,6-diaminoheptanedioate + H2O <=> Succinate + LL-2,6-Diaminoheptanedioate (R02734, EC 3.5.1.18). Catalysed by succinyl-diaminopimelate desuccinylase: SLINC_5521.
* LL-2,6-Diaminoheptanedioate <=> meso-2,6-Diaminoheptanedioate (R02735, EC 5.1.1.7). Catalysed by diaminopimelate epimerase: SLINC_6203.
* meso-2,6-Diaminoheptanedioate <=> L-Lysine. meso-2,6-Diaminoheptanedioate <=> L-Lysine + CO2 (R00451, EC 4.1.1.20). Catalysed by diaminopimelate decarboxylase: SLINC_1325, SLINC_3490, SLINC_5743, SLINC_7779.
* L-Fuculose 1-phosphate <=> (S)-Lactaldehyde + Glycerone phosphate. L-Fuculose 1-phosphate <=> Glycerone phosphate + (S)-Lactaldehyde (R02262, EC 4.1.2.17). Catalysed by L-fuculose-phosphate aldolase: SLINC_2108.
* D-Fructose <=> D-Fructose 1-phosphate. Protein N(pi)-phospho-L-histidine + D-Fructose <=> Protein histidine + D-Fructose 1-phosphate (R03232, EC 2.7.1.202). Catalysed by fructose PTS system EIIBC or EIIC component: SLINC_3628.
* 2-Carboxy-2,5-dihydro-5-oxofuran-2-acetate <=> 3-Carboxy-cis,cis-muconate (R03307, EC 5.5.1.2). Catalysed by 3-carboxy-cis,cis-muconate cycloisomerase: SLINC_7132.
* 2-Carboxy-2,5-dihydro-5-oxofuran-2-acetate <=> 2-Oxo-2,3-dihydrofuran-5-acetate. 2-Carboxy-2,5-dihydro-5-oxofuran-2-acetate <=> 2-Oxo-2,3-dihydrofuran-5-acetate + CO2 (R03470, EC 4.1.1.44). Catalysed by 4-carboxymuconolactone decarboxylase: SLINC_1783, SLINC_7972; 3-oxoadipate enol-lactonase / 4-carboxymuconolactone decarboxylase: SLINC_6798, SLINC_7130.
* D-Allose 6-phosphate <=> D-Allulose 6-phosphate (R09030, EC 5.3.1.6). Catalysed by ribose 5-phosphate isomerase B: SLINC_0966, SLINC_3035.
* 3-Hydroxy-3-(4-methylpent-3-en-1-yl)glutaryl-CoA <=> 7-Methyl-3-oxo-6-octenoyl-CoA. 3-Hydroxy-3-(4-methylpent-3-en-1-yl)glutaryl-CoA <=> 7-Methyl-3-oxo-6-octenoyl-CoA + Acetate (R08090, EC 4.1.3.4). Catalysed by hydroxymethylglutaryl-CoA lyase: SLINC_3197.
* 7-Methyl-3-oxo-6-octenoyl-CoA <=> 5-Methylhex-4-enoyl-CoA + Acetyl-CoA. 7-Methyl-3-oxo-6-octenoyl-CoA + CoA <=> 5-Methylhex-4-enoyl-CoA + Acetyl-CoA (R08091, EC 2.3.1.16). Catalysed by acetyl-CoA acyltransferase: SLINC_1511, SLINC_2347, SLINC_2674, SLINC_6407.
* (2E)-5-Methylhexa-2,4-dienoyl-CoA <=> 3-Hydroxy-5-methylhex-4-enoyl-CoA. (2E)-5-Methylhexa-2,4-dienoyl-CoA + H2O <=> 3-Hydroxy-5-methylhex-4-enoyl-CoA (R08093, EC 4.2.1.17). Catalysed by enoyl-CoA hydratase: SLINC_5880; 3-hydroxyacyl-CoA dehydrogenase / enoyl-CoA hydratase / 3-hydroxybutyryl-CoA epimerase: SLINC_7164.
* 3-Hydroxy-5-methylhex-4-enoyl-CoA <=> 5-Methyl-3-oxo-4-hexenoyl-CoA. 3-Hydroxy-5-methylhex-4-enoyl-CoA + NAD+ <=> 5-Methyl-3-oxo-4-hexenoyl-CoA + NADH + H+ (R08094, EC 1.1.1.35). Catalysed by 3-hydroxyacyl-CoA dehydrogenase / enoyl-CoA hydratase / 3-hydroxybutyryl-CoA epimerase: SLINC_7164.
* 5-Methyl-3-oxo-4-hexenoyl-CoA <=> 3-Methylcrotonyl-CoA. 5-Methyl-3-oxo-4-hexenoyl-CoA + CoA <=> 3-Methylcrotonyl-CoA + Acetyl-CoA (R08095, EC 2.3.1.16). Catalysed by acetyl-CoA acyltransferase: SLINC_1511, SLINC_2347, SLINC_2674, SLINC_6407.
* 4-Hydroxyphenylglyoxylate <=> 4-Hydroxybenzaldehyde. 4-Hydroxyphenylglyoxylate <=> 4-Hydroxybenzaldehyde + CO2 (R02672, EC 4.1.1.7). Catalysed by benzoylformate decarboxylase: SLINC_7165.
* 2-Chloromaleylacetate <=> 2-Maleylacetate. 2-Chloromaleylacetate + NADH <=> 2-Maleylacetate + NAD+ + Cl- (R05355, EC 1.3.1.32). Catalysed by maleylacetate reductase: SLINC_1034.
* O-Phospho-L-serine <=> 3-Phosphonooxypyruvate. O-Phospho-L-serine + 2-Oxoglutarate <=> 3-Phosphonooxypyruvate + L-Glutamate (R04173, EC 2.6.1.52). Catalysed by phosphoserine aminotransferase: SLINC_3796.
* 2,3,4,5-Tetrahydrodipicolinate <=> (2S,4S)-4-Hydroxy-2,3,4,5-tetrahydrodipicolinate. 2,3,4,5-Tetrahydrodipicolinate + NAD+ + H2O <=> (2S,4S)-4-Hydroxy-2,3,4,5-tetrahydrodipicolinate + NADH + H+ (R04198, EC 1.17.1.8). Catalysed by 4-hydroxy-tetrahydrodipicolinate reductase: SLINC_6150.
* 2,3,4,5-Tetrahydrodipicolinate <=> (2S,4S)-4-Hydroxy-2,3,4,5-tetrahydrodipicolinate. 2,3,4,5-Tetrahydrodipicolinate + NADP+ + H2O <=> (2S,4S)-4-Hydroxy-2,3,4,5-tetrahydrodipicolinate + NADPH + H+ (R04199, EC 1.17.1.8). Catalysed by 4-hydroxy-tetrahydrodipicolinate reductase: SLINC_6150.
* Protoanemonin <=> cis-Acetylacrylate. Protoanemonin + H2O <=> cis-Acetylacrylate (R05510, EC 3.1.1.45). Catalysed by carboxymethylenebutenolidase: SLINC_8545.
* 2-Bromomaleylacetate <=> 2-Maleylacetate. 2-Bromomaleylacetate + NADH + H+ <=> 2-Maleylacetate + NAD+ + Bromide (R07781, EC 1.3.1.32). Catalysed by maleylacetate reductase: SLINC_1034.
* 2,3,4,5-Tetrahydrodipicolinate <=> N-Succinyl-2-L-amino-6-oxoheptanedioate. Succinyl-CoA + 2,3,4,5-Tetrahydrodipicolinate + H2O <=> CoA + N-Succinyl-2-L-amino-6-oxoheptanedioate (R04365, EC 2.3.1.117). Catalysed by 2,3,4,5-tetrahydropyridine-2,6-dicarboxylate N-succinyltransferase: SLINC_2211.
* N-Succinyl-LL-2,6-diaminoheptanedioate <=> N-Succinyl-2-L-amino-6-oxoheptanedioate. N-Succinyl-LL-2,6-diaminoheptanedioate + 2-Oxoglutarate <=> N-Succinyl-2-L-amino-6-oxoheptanedioate + L-Glutamate (R04475, EC 2.6.1.17). Catalysed by acetylornithine/N-succinyldiaminopimelate aminotransferase: SLINC_1772; N-succinyldiaminopimelate aminotransferase: SLINC_4591.
* (1E,3E)-4-Hydroxybuta-1,3-diene-1,2,4-tricarboxylate <=> (1E)-4-Oxobut-1-ene-1,2,4-tricarboxylate. (1E)-4-Oxobut-1-ene-1,2,4-tricarboxylate <=> (1E,3E)-4-Hydroxybuta-1,3-diene-1,2,4-tricarboxylate (R07839, EC 5.3.2.8). Catalysed by 4-oxalomesaconate tautomerase: SLINC_7291.
* cis-4-Carboxymethylenebut-2-en-4-olide <=> 2-Maleylacetate. cis-4-Carboxymethylenebut-2-en-4-olide + H2O <=> 2-Maleylacetate (R03893, EC 3.1.1.45). Catalysed by carboxymethylenebutenolidase: SLINC_8545.
* Parathion <=> Paraoxon. Parathion + [Reduced NADPH---hemoprotein reductase] + Oxygen <=> Paraoxon + [Oxidized NADPH---hemoprotein reductase] + Sulfur + H2O (R05259, EC 1.14.14.1). Catalysed by cytochrome P450 / NADPH-cytochrome P450 reductase: SLINC_7669.
* Chloroacetaldehyde <=> Chloroacetic acid. Chloroacetaldehyde + NAD+ + H2O <=> Chloroacetic acid + NADH + H+ (R05286, EC 1.2.1.3). Catalysed by aldehyde dehydrogenase (NAD+): SLINC_0085, SLINC_0529, SLINC_0879, SLINC_1944, SLINC_2658, SLINC_4743, SLINC_5296.
* Chloroacetic acid <=> Glycolate. Chloroacetic acid + H2O <=> Glycolate + Hydrochloric acid (R05287, EC 3.8.1.2, 3.8.1.3). Catalysed by 2-haloacid dehalogenase: SLINC_0794, SLINC_0878, SLINC_1407, SLINC_1419, SLINC_8243; haloacetate dehalogenase: SLINC_0353.
* trans-3-Chloro-2-propene-1-ol <=> trans-3-Chloroallyl aldehyde. trans-3-Chloro-2-propene-1-ol + NAD+ <=> trans-3-Chloroallyl aldehyde + NADH + H+ (R05233, EC 1.1.1.1). Catalysed by S-(hydroxymethyl)glutathione dehydrogenase / alcohol dehydrogenase: SLINC_1943, SLINC_2639; acetaldehyde dehydrogenase / alcohol dehydrogenase: SLINC_7905; alcohol dehydrogenase, propanol-preferring: SLINC_3153, SLINC_7958.
* trans-3-Chloroallyl aldehyde <=> trans-3-Chloroacrylic acid. trans-3-Chloroallyl aldehyde + H2O <=> trans-3-Chloroacrylic acid + 2 H+ (R05237, EC 1.2.1.3). Catalysed by aldehyde dehydrogenase (NAD+): SLINC_0085, SLINC_0529, SLINC_0879, SLINC_1944, SLINC_2658, SLINC_4743, SLINC_5296.
* cis-3-Chloro-2-propene-1-ol <=> cis-3-Chloroallyl aldehyde. cis-3-Chloro-2-propene-1-ol + NAD+ <=> cis-3-Chloroallyl aldehyde + NADH + H+ (R05234, EC 1.1.1.1). Catalysed by S-(hydroxymethyl)glutathione dehydrogenase / alcohol dehydrogenase: SLINC_1943, SLINC_2639; acetaldehyde dehydrogenase / alcohol dehydrogenase: SLINC_7905; alcohol dehydrogenase, propanol-preferring: SLINC_3153, SLINC_7958.
* cis-3-Chloroallyl aldehyde <=> cis-3-Chloroacrylic acid. cis-3-Chloroallyl aldehyde + H2O <=> cis-3-Chloroacrylic acid + 2 H+ (R05238, EC 1.2.1.3). Catalysed by aldehyde dehydrogenase (NAD+): SLINC_0085, SLINC_0529, SLINC_0879, SLINC_1944, SLINC_2658, SLINC_4743, SLINC_5296.
* 2,4-Dichlorophenol <=> 3,5-Dichlorocatechol. 2,4-Dichlorophenol + Oxygen + NADPH + H+ <=> 3,5-Dichlorocatechol + NADP+ + H2O (R03997, EC 1.14.13.20). Catalysed by 2,4-dichlorophenol 6-monooxygenase: SLINC_1036.
* Phenylacetaldehyde <=> Phenylacetic acid. Phenylacetaldehyde + NAD+ + H2O <=> Phenylacetic acid + NADH + H+ (R02536, EC 1.2.1.39). Catalysed by phenylacetaldehyde dehydrogenase: SLINC_7690.
* Benzoylacetyl-CoA <=> Benzoyl-CoA. Benzoylacetyl-CoA + CoA <=> Benzoyl-CoA + Acetyl-CoA (R05506, EC 2.3.1.16). Catalysed by acetyl-CoA acyltransferase: SLINC_1511, SLINC_2347, SLINC_2674, SLINC_6407.
* Phenylpropanoate <=> cis-3-(Carboxy-ethyl)-3,5-cyclo-hexadiene-1,2-diol. Phenylpropanoate + Oxygen + NADH + H+ <=> cis-3-(Carboxy-ethyl)-3,5-cyclo-hexadiene-1,2-diol + NAD+ (R06782, EC 1.14.12.19). Catalysed by 3-phenylpropionate/trans-cinnamate dioxygenase ferredoxin reductase component: SLINC_2438, SLINC_2851; 3-phenylpropionate/trans-cinnamate dioxygenase ferredoxin component: SLINC_2219, SLINC_8109.
* 4-Chlorophenol <=> 4-Chlorocatechol. 4-Chlorophenol + Oxygen + NADPH + H+ <=> 4-Chlorocatechol + NADP+ + H2O (R05441, EC 1.14.13.20). Catalysed by 2,4-dichlorophenol 6-monooxygenase: SLINC_1036.
* cis-2-Chloro-4-carboxymethylenebut-2-en-1,4-olide <=> 2-Chloromaleylacetate. cis-2-Chloro-4-carboxymethylenebut-2-en-1,4-olide + H2O <=> 2-Chloromaleylacetate (R05511, EC 3.1.1.45). Catalysed by carboxymethylenebutenolidase: SLINC_8545.
* trans-4-Carboxymethylenebut-2-en-4-olide <=> 2-Maleylacetate. trans-4-Carboxymethylenebut-2-en-4-olide + H2O <=> 2-Maleylacetate (R06838, EC 3.1.1.45). Catalysed by carboxymethylenebutenolidase: SLINC_8545.
* Urea-1-carboxylate <=> CO2. Urea-1-carboxylate + H2O <=> 2 CO2 + 2 Ammonia (R00005, EC 3.5.1.54). Catalysed by allophanate hydrolase: SLINC_1841.
* D-Mannonate <=> 2-Dehydro-3-deoxy-D-gluconate. D-Mannonate <=> 2-Dehydro-3-deoxy-D-gluconate + H2O (R05606, EC 4.2.1.8). Catalysed by mannonate dehydratase: SLINC_1234.
* Ferulate <=> Feruloyl-CoA. Ferulate + CoA + ATP <=> Feruloyl-CoA + Products of ATP breakdown (R05744, EC 6.2.1.34). Catalysed by trans-feruloyl-CoA synthase: SLINC_7075.
* (4S,7R)-4-Isopropenyl-7-methyl-2-oxo-oxepanone <=> (3S)-6-Hydroxy-3-isopropenyl-heptanoate. (4S,7R)-4-Isopropenyl-7-methyl-2-oxo-oxepanone + H2O <=> (3S)-6-Hydroxy-3-isopropenyl-heptanoate (R06392, EC 3.1.1.83). Catalysed by epsilon-lactone hydrolase: SLINC_0027.
* 2,5-Dichloro-carboxymethylenebut-2-en-4-olide <=> 2,5-Dichloro-4-oxohex-2-enedioate. 2,5-Dichloro-carboxymethylenebut-2-en-4-olide + H2O <=> 2,5-Dichloro-4-oxohex-2-enedioate (R06835, EC 3.1.1.45). Catalysed by carboxymethylenebutenolidase: SLINC_8545.
* 2,5-Dichloro-4-oxohex-2-enedioate <=> 2-Chloro-3-oxoadipate. 2,5-Dichloro-4-oxohex-2-enedioate + 2 NADH + 2 H+ <=> 2-Chloro-3-oxoadipate + Hydrochloric acid + 2 NAD+ (R06848, EC 1.3.1.32). Catalysed by maleylacetate reductase: SLINC_1034.
* 1-Hydroxymethylnaphthalene <=> 1-Naphthaldehyde. 1-Hydroxymethylnaphthalene + NAD+ <=> 1-Naphthaldehyde + NADH + H+ (R06917, EC 1.1.1.1). Catalysed by S-(hydroxymethyl)glutathione dehydrogenase / alcohol dehydrogenase: SLINC_1943, SLINC_2639; acetaldehyde dehydrogenase / alcohol dehydrogenase: SLINC_7905; alcohol dehydrogenase, propanol-preferring: SLINC_3153, SLINC_7958.
* (2-Naphthyl)methanol <=> 2-Naphthaldehyde. (2-Naphthyl)methanol + NAD+ <=> 2-Naphthaldehyde + NADH + H+ (R06927, EC 1.1.1.1). Catalysed by S-(hydroxymethyl)glutathione dehydrogenase / alcohol dehydrogenase: SLINC_1943, SLINC_2639; acetaldehyde dehydrogenase / alcohol dehydrogenase: SLINC_7905; alcohol dehydrogenase, propanol-preferring: SLINC_3153, SLINC_7958.
* Phenylacetonitrile <=> 2-Phenylacetamide. Phenylacetonitrile + H2O <=> 2-Phenylacetamide (R07854, EC 4.2.1.84). Catalysed by nitrile hydratase subunit alpha: SLINC_3328; nitrile hydratase subunit beta: SLINC_3329.
* 2-Phenylacetamide <=> Phenylacetic acid. 2-Phenylacetamide + H2O <=> Phenylacetic acid + Ammonia (R02540, EC 3.5.1.4). Catalysed by amidase: SLINC_1248, SLINC_7352, SLINC_7413, SLINC_8078.
* alpha-Oxo-benzeneacetic acid <=> Benzaldehyde. alpha-Oxo-benzeneacetic acid <=> Benzaldehyde + CO2 (R01764, EC 4.1.1.7). Catalysed by benzoylformate decarboxylase: SLINC_7165.
* Bromoxynil <=> 3,5-Dibromo-4-hydroxybenzamide. Bromoxynil + H2O <=> 3,5-Dibromo-4-hydroxybenzamide (R07780, EC 4.2.1.84). Catalysed by nitrile hydratase subunit alpha: SLINC_3328; nitrile hydratase subunit beta: SLINC_3329.
* Benzonitrile <=> Benzamide. Benzonitrile + H2O <=> Benzamide (R05596, EC 4.2.1.84). Catalysed by nitrile hydratase subunit alpha: SLINC_3328; nitrile hydratase subunit beta: SLINC_3329.
* Benzamide <=> Benzoate. Benzamide + H2O <=> Benzoate + Ammonia (R05590, EC 3.5.1.4). Catalysed by amidase: SLINC_1248, SLINC_7352, SLINC_7413, SLINC_8078.
* Trinitrotoluene <=> 4-Hydroxylamino-2,6-dinitrotoluene. Trinitrotoluene + 2 NADPH + 2 H+ <=> 4-Hydroxylamino-2,6-dinitrotoluene + 2 NADP+ + H2O (R08014, EC 1.-.-.-). Catalysed by N-ethylmaleimide reductase: SLINC_0005, SLINC_0084, SLINC_7519, SLINC_8586.
* Trinitrotoluene <=> 4-Hydroxylamino-2,6-dinitrotoluene. Trinitrotoluene + 2 NADH + 2 H+ <=> 4-Hydroxylamino-2,6-dinitrotoluene + 2 NAD+ + H2O (R08017, EC 1.-.-.-). Catalysed by N-ethylmaleimide reductase: SLINC_0005, SLINC_0084, SLINC_7519, SLINC_8586.
* Trinitrotoluene <=> 2-Hydroxylamino-4,6-dinitrotoluene. Trinitrotoluene + 2 NADH + 2 H+ <=> 2-Hydroxylamino-4,6-dinitrotoluene + 2 NAD+ + H2O (R08042, EC 1.-.-.-). Catalysed by N-ethylmaleimide reductase: SLINC_0005, SLINC_0084, SLINC_7519, SLINC_8586.
* Links (R)-(+)-Citronellal and Citronellate. (R)-(+)-Citronellal + NAD+ + H2O <=> Citronellate + NADH + H+ (R08087, EC 1.2.1.-). Catalysed by citronellol/citronellal dehydrogenase: SLINC_0032.
* Citronellyl-CoA <=> Geranoyl-CoA. Citronellyl-CoA + Acceptor <=> Geranoyl-CoA + Reduced acceptor (R08089, EC 1.3.99.-). Catalysed by citronellyl-CoA dehydrogenase: SLINC_8316.
* Links (S)-(-)-Citronellal and Citronellate. (S)-(-)-Citronellal + NAD+ + H2O <=> Citronellate + NADH + H+ (R08096, EC 1.2.1.-). Catalysed by citronellol/citronellal dehydrogenase: SLINC_0032.
* 5-Fluoromuconolactone <=> 2-Maleylacetate. 5-Fluoromuconolactone + H2O <=> 2-Maleylacetate + Hydrofluoric acid (R08120, EC 3.1.1.45). Catalysed by carboxymethylenebutenolidase: SLINC_8545.
* 4-Fluoromuconolactone <=> 2-Maleylacetate. 4-Fluoromuconolactone + H2O <=> 2-Maleylacetate + Hydrofluoric acid (R08121, EC 3.1.1.45). Catalysed by carboxymethylenebutenolidase: SLINC_8545.
* L-Fucose <=> L-Fucono-1,5-lactone. L-Fucose + NAD+ <=> L-Fucono-1,5-lactone + NADH + H+ (R08926, EC 1.1.1.122). Catalysed by D-threo-aldose 1-dehydrogenase: SLINC_7364.
* L-Fucono-1,5-lactone <=> L-Fuconate. L-Fucono-1,5-lactone + H2O <=> L-Fuconate (R10689, EC 3.1.1.120). Catalysed by L-fucono-1,5-lactonase: SLINC_7366.
* L-Fuconate <=> 2-Dehydro-3-deoxy-L-fuconate. L-Fuconate <=> 2-Dehydro-3-deoxy-L-fuconate + H2O (R03688, EC 4.2.1.68). Catalysed by L-fuconate dehydratase: SLINC_7362.
* 2,3,5-Trichlorodienelactone <=> 2,3,5-Trichloromaleylacetate. 2,3,5-Trichlorodienelactone + H2O <=> 2,3,5-Trichloromaleylacetate (R09136, EC 3.1.1.45). Catalysed by carboxymethylenebutenolidase: SLINC_8545.
* 2,3,5-Trichloromaleylacetate <=> 2,4-Dichloro-3-oxoadipate. 2,3,5-Trichloromaleylacetate + 2 NADH + 2 H+ <=> 2,4-Dichloro-3-oxoadipate + 2 NAD+ + Hydrochloric acid (R09137, EC 1.3.1.32). Catalysed by maleylacetate reductase: SLINC_1034.
* 2,3,5-Trichloromaleylacetate <=> 2,4-Dichloro-3-oxoadipate. 2,3,5-Trichloromaleylacetate + 2 NADPH + 2 H+ <=> 2,4-Dichloro-3-oxoadipate + 2 NADP+ + Hydrochloric acid (R09138, EC 1.3.1.32). Catalysed by maleylacetate reductase: SLINC_1034.
* 3-Chloro-2-methyldienelactone <=> 3-Chloro-2-methylmaleylacetate. 3-Chloro-2-methyldienelactone + H2O <=> 3-Chloro-2-methylmaleylacetate (R09220, EC 3.1.1.45). Catalysed by carboxymethylenebutenolidase: SLINC_8545.
* 2-Chloro-5-methyl-cis-dienelactone <=> 2-Chloro-5-methylmaleylacetate. 2-Chloro-5-methyl-cis-dienelactone + H2O <=> 2-Chloro-5-methylmaleylacetate (R09222, EC 3.1.1.45). Catalysed by carboxymethylenebutenolidase: SLINC_8545.
* 2-Chloro-5-methylmaleylacetate <=> 5-Methylmaleylacetate. 2-Chloro-5-methylmaleylacetate + NADH + H+ <=> 5-Methylmaleylacetate + NAD+ + Hydrochloric acid (R09223, EC 1.3.1.32). Catalysed by maleylacetate reductase: SLINC_1034.
* 5-Methylmaleylacetate <=> 2-Methyl-3-oxoadipate. 5-Methylmaleylacetate + NADH + H+ <=> 2-Methyl-3-oxoadipate + NAD+ (R09224, EC 1.3.1.32). Catalysed by maleylacetate reductase: SLINC_1034.
* 3-O-Methylgallate <=> 2-Pyrone-4,6-dicarboxylate. 3-O-Methylgallate + Oxygen <=> 2-Pyrone-4,6-dicarboxylate + Methanol (R04280, EC 1.13.11.8). Catalysed by protocatechuate 4,5-dioxygenase, alpha chain: SLINC_7427; protocatechuate 4,5-dioxygenase, beta chain: SLINC_7426.
* Gallate <=> (1E)-4-Oxobut-1-ene-1,2,4-tricarboxylate. Gallate + Oxygen <=> (1E)-4-Oxobut-1-ene-1,2,4-tricarboxylate (R09565, EC 1.13.11.8). Catalysed by protocatechuate 4,5-dioxygenase, alpha chain: SLINC_7427; protocatechuate 4,5-dioxygenase, beta chain: SLINC_7426.
* 3-O-Methylgallate <=> 4-Carboxy-2-hydroxy-6-methoxy-6-oxohexa-2,4-dienoate. 3-O-Methylgallate + Oxygen <=> 4-Carboxy-2-hydroxy-6-methoxy-6-oxohexa-2,4-dienoate (R09272, EC 1.13.11.8). Catalysed by protocatechuate 4,5-dioxygenase, alpha chain: SLINC_7427; protocatechuate 4,5-dioxygenase, beta chain: SLINC_7426.
* 1D-chiro-Inositol <=> 1-Keto-D-chiro-inositol. 1D-chiro-Inositol + NAD+ <=> 1-Keto-D-chiro-inositol + NADH + H+ (R09951, EC 1.1.1.369). Catalysed by myo-inositol 2-dehydrogenase / D-chiro-inositol 1-dehydrogenase: SLINC_0090, SLINC_6793, SLINC_7276, SLINC_7279.
* Links beta-Citronellol and (R)-(+)-Citronellal. beta-Citronellol + NAD+ <=> (R)-(+)-Citronellal + NADH + H+ (R10125, EC 1.1.1.-). Catalysed by citronellol/citronellal dehydrogenase: SLINC_0032.
* Links (-)-Citronellol and (S)-(-)-Citronellal. (-)-Citronellol + NAD+ <=> (S)-(-)-Citronellal + NADH + H+ (R10126, EC 1.1.1.-). Catalysed by citronellol/citronellal dehydrogenase: SLINC_0032.
* Methanesulfonic acid <=> Sulfite. Methanesulfonic acid + Reduced FMN + Oxygen <=> FMN + Sulfite + H2O + Formaldehyde (R10206, EC 1.14.14.34, 1.14.14.5). Catalysed by FMN reductase: SLINC_0534, SLINC_0723, SLINC_2830, SLINC_4855; alkanesulfonate monooxygenase: SLINC_0532, SLINC_0606, SLINC_0822, SLINC_4862, SLINC_6764.
* 3,24-Dioxocholest-4-en-26-oyl-CoA <=> 3-Oxochol-4-en-24-oyl-CoA. 3,24-Dioxocholest-4-en-26-oyl-CoA + CoA <=> 3-Oxochol-4-en-24-oyl-CoA + Propanoyl-CoA (R13467, EC 2.3.1.16). Catalysed by acetyl-CoA acyltransferase: SLINC_1511, SLINC_2347, SLINC_2674, SLINC_6407.
* (22S)-Hydroxy-3-oxochol-4-en-24-oyl-CoA <=> 3,22-Dioxochol-4-en-24-oyl-CoA. (22S)-Hydroxy-3-oxochol-4-en-24-oyl-CoA + NAD+ <=> 3,22-Dioxochol-4-en-24-oyl-CoA + NADH + H+ (R13470, EC 1.1.1.-). Catalysed by (22S)-hydroxy-3-oxochol-4-en-24-oyl-CoA dehydrogenase: SLINC_2638.
* 3,22-Dioxochol-4-en-24-oyl-CoA <=> 3-Oxopregnene-20-carboxyl-CoA. 3,22-Dioxochol-4-en-24-oyl-CoA + CoA <=> 3-Oxopregnene-20-carboxyl-CoA + Acetyl-CoA (R13471, EC 2.3.1.16). Catalysed by acetyl-CoA acyltransferase: SLINC_1511, SLINC_2347, SLINC_2674, SLINC_6407.
* 3-Oxo-4,17-pregnadiene-20-carboxyl-CoA <=> 17-Hydroxy-3-oxo-4-pregnene-20-carboxyl-CoA. 3-Oxo-4,17-pregnadiene-20-carboxyl-CoA + H2O <=> 17-Hydroxy-3-oxo-4-pregnene-20-carboxyl-CoA (R13473, EC 4.2.1.-). Catalysed by 3-oxo-4,17-pregnadiene-20-carboxyl-CoA hydratase alpha subunit: SLINC_4173; 3-oxo-4,17-pregnadiene-20-carboxyl-CoA hydratase beta subunit: SLINC_4172.
* 17-Hydroxy-3-oxo-4-pregnene-20-carboxyl-CoA <=> Androstenedione. 17-Hydroxy-3-oxo-4-pregnene-20-carboxyl-CoA <=> Androstenedione + Propanoyl-CoA (R13474, EC 4.1.3.-). Catalysed by 17-hydroxy-3-oxo-4-pregnene-20-carboxyl-CoA lyase: SLINC_4171.
* (2E)-3-[(3aS,4S,5R,7aS)-5-Hydroxy-7a-methyl-1-oxooctahydro-1H-inden-4-yl]prop-2-enoyl-CoA <=> 3-[(3aS,4S,5R,7aS)-5-Hydroxy-7a-methyl-1-oxooctahydro-1H-inden-4-yl]-3-hydroxypropanoyl-CoA. (2E)-3-[(3aS,4S,5R,7aS)-5-Hydroxy-7a-methyl-1-oxooctahydro-1H-inden-4-yl]prop-2-enoyl-CoA + H2O <=> 3-[(3aS,4S,5R,7aS)-5-Hydroxy-7a-methyl-1-oxooctahydro-1H-inden-4-yl]-3-hydroxypropanoyl-CoA (R13477, EC 4.2.1.-). Catalysed by enoyl-CoA hydratase: SLINC_1935, SLINC_7076.
* 3-[(3aS,4S,5R,7aS)-5-Hydroxy-7a-methyl-1-oxooctahydro-1H-inden-4-yl]-3-oxopropanoyl-CoA <=> (3aS,4S,5R,7aS)-5-Hydroxy-7a-methyl-1-oxooctahydro-1H-indene-4-carboxyl-CoA + Acetyl-CoA. 3-[(3aS,4S,5R,7aS)-5-Hydroxy-7a-methyl-1-oxooctahydro-1H-inden-4-yl]-3-oxopropanoyl-CoA + CoA <=> (3aS,4S,5R,7aS)-5-Hydroxy-7a-methyl-1-oxooctahydro-1H-indene-4-carboxyl-CoA + Acetyl-CoA (R13479, EC 2.3.1.16). Catalysed by acetyl-CoA acyltransferase: SLINC_1511, SLINC_2347, SLINC_2674, SLINC_6407.
* (3aS,4S,5R,7aS)-5-Hydroxy-7a-methyl-1-oxooctahydro-1H-indene-4-carboxyl-CoA <=> (7aS)-7a-Methyl-1,5-dioxo-2,3,5,6,7,7a-hexahydro-1H-indene-4-carboxyl-CoA (R13480). Catalysed by hydroxylacyl dehydrogenase: SLINC_2349; acyl-CoA dehydrogenase: SLINC_2346.
* (3R)-2-(2-carboxyethyl)-3-methyl-6-oxocyclohex-1-ene-1-carboxyl-CoA <=> 9-Carboxy-6-methyl-3,7-dioxononanoyl-CoA. (3R)-2-(2-carboxyethyl)-3-methyl-6-oxocyclohex-1-ene-1-carboxyl-CoA + H2O <=> 9-Carboxy-6-methyl-3,7-dioxononanoyl-CoA (R13482, EC 4.1.-.-). Catalysed by COCHEA-CoA hydrolase alpha subunit: SLINC_2344; COCHEA-CoA hydrolase beta subunit: SLINC_2345.
* 9-Carboxy-6-methyl-3,7-dioxononanoyl-CoA <=> 7-Carboxy-4-methyl-5-oxoheptanoyl-CoA. 9-Carboxy-6-methyl-3,7-dioxononanoyl-CoA + CoA <=> 7-Carboxy-4-methyl-5-oxoheptanoyl-CoA + Acetyl-CoA (R13483, EC 2.3.1.16). Catalysed by acetyl-CoA acyltransferase: SLINC_1511, SLINC_2347, SLINC_2674, SLINC_6407.
* Guanidine <=> Carboxyguanidine. ATP + Guanidine + HCO3- <=> ADP + Orthophosphate + Carboxyguanidine (R13626, EC 6.3.4.26). Catalysed by urea/guanidine carboxylase: SLINC_1840.
* Carboxyguanidine <=> Urea-1-carboxylate. Carboxyguanidine + H2O <=> Urea-1-carboxylate + Ammonia (R13628, EC 3.5.1.140). Catalysed by carboxyguanidine deiminase: SLINC_1838; carboxyguanidine deiminase: SLINC_1839.

## Other genes on the map
* SLINC_7161: racemase [K01796; EC 5.1.99.4]
* SLINC_0536: monooxygenase [K17228; EC 1.14.14.35]
* SLINC_2641: UfaA2 protein [K28218; EC 4.2.1.-]
* SLINC_3749: acyl-CoA dehydrogenase [K28222; EC 1.3.99.-]
* SLINC_2341: short chain dehydrogenase [K28225; EC 1.1.-.-]
* SLINC_2343: enoyl-CoA hydratase [K28227; EC 4.1.-.-]
* SLINC_2350: acyl-CoA dehydrogenase [K28230; EC 1.3.99.-]
* SLINC_2351: acyl-CoA dehydrogenase [K28231; EC 1.3.99.-]

## Modules complete in this genome
* Ectoine biosynthesis, aspartate => ectoine (M00033)
* Pentose phosphate pathway (Pentose phosphate cycle) (M00004)
* Pentose phosphate pathway, oxidative phase, glucose-6P => ribulose-5P (M00006)
* Pentose phosphate pathway, non-oxidative phase, fructose-6P => ribose-5P (M00007)
* Assimilatory sulfate reduction, sulfate => H2S (M00176)
* Phosphate acetyltransferase-acetate kinase pathway, acetyl-CoA => acetate (M00579)
* CAM (Crassulacean acid metabolism), dark (M00168)
